Lipids in an organism or community that the file does not name
Subsystem of NT5025 (franciscozorrilla/melanie_screen_GEMs), a genome-scale metabolic model of an organism or community that the file does not name. It holds 4 reactions and 6 genes.
The model file names no subsystems; reactions are grouped by the subsystem or pathway that their identifiers have in BiGG, VMH, KEGG or MetaCyc, so a group may be only a fragment of its pathway.

- O2 + 2 2-Methylbutanoyl-CoA => 2 H2O + 2 Trans-2-Methylbut-2-enoyl-CoA in the cytosol. Acyl CoA dehydrogenase  2 methylbutnoyl CoA (EC 1.3.99.2), no gene assigned.
- NAD+ + Decanoyl CoA <=> Trans-Dec-2-enoyl-CoA + H+ + NADH in the cytosol. Acyl CoA dehydrogenase  decanoyl CoA (EC 1.1.1, 1.3.99.3), encoded by NZ_CP022122_1_563.
- NAD+ + Dodecanoyl CoA n C120CoA <=> H+ + NADH + Trans Dodec 2 enoyl CoA in the cytosol. Acyl CoA dehydrogenase  dodecanoyl CoA, encoded by NZ_CP022122_1_563.
- Acetyl-CoA + 17 H+ + 6 Malonyl-CoA + 12 NADPH => 6 CO2 + 7 CoA + 5 H2O + 12 NADP+ + Tetradecanoate (n-C14:0) in the cytosol. B-ketoacyl synthetase (n-C14:0) (EC 2.3.1.41), encoded by (NZ_CP022122_1_1900 and NZ_CP022122_1_1903) or (NZ_CP022122_1_1473 and NZ_CP022122_1_1836 and NZ_CP022122_1_1900 and NZ_CP022122_1_1902) or (NZ_CP022122_1_1836 and NZ_CP022122_1_1900 and NZ_CP022122_1_1902 and NZ_CP022122_1_1903).